Purine metabolism in Chlorobium phaeobacteroides DSM 266
Subsystem of KBase model GCF_000015125.1, a genome-scale metabolic model of Chlorobium phaeobacteroides DSM 266. It holds 43 reactions and 23 genes.
The model file names no subsystems; reactions are grouped by the subsystem or pathway that their identifiers have in BiGG, VMH, KEGG or MetaCyc, so a group may be only a fragment of its pathway.

1. guanosine-3',5'-bis(diphosphate) 3'-diphosphohydrolase, EC 3.1.7.2
   H2O + Guanosine 3',5'-bis(diphosphate) => PPi + GDP  (cytosol)
   Genes: CPHA266_RS10500
   KEGG R00336

2. ATP:AMP phosphotransferase, EC 2.7.4.3
   ATP + AMP + H+ <=> 2 ADP  (cytosol)
   Genes: CPHA266_RS07940
   KEGG R00127

3. 1-(5-Phospho-D-ribosyl)-5-amino-4-imidazolecarboxylate carboxy-lyase, EC 4.1.1.21
   H+ + 5'-Phosphoribosyl-4-carboxy-5-aminoimidazole => CO2 + AIR  (cytosol)
   Genes: CPHA266_RS03190 or CPHA266_RS03190
   KEGG R04209

4. 2-(Formamido)-N1-(5-phosphoribosyl)acetamidine cyclo-ligase (ADP-forming), EC 6.3.3.1
   ATP + 5'-Phosphoribosylformylglycinamidine <=> ADP + Phosphate + H+ + AIR  (cytosol)
   Genes: CPHA266_RS13375
   KEGG R04208

5. rxn04457
   5-Hydroxy-2-oxo-4-ureido-2,5-dihydro-1H-imidazole-5-carboxylate => CO2 + (R)-Allantoin  (cytosol)
   KEGG R06605

6. 5-phosphoribosylamine:diphosphate phospho-alpha-D-ribosyltransferase (glutamate-amidating), EC 2.4.2.14
   H2O + L-Glutamine + PRPP => PPi + L-Glutamate + H+ + 5-Phosphoribosylamine  (cytosol)
   Genes: CPHA266_RS10335
   KEGG R01072

7. 5-Phospho-D-ribosylamine:glycine ligase (ADP-forming), EC 6.3.4.13
   ATP + Glycine + 5-Phosphoribosylamine => ADP + Phosphate + H+ + GAR  (cytosol)
   Genes: CPHA266_RS02755
   KEGG R04144

8. 10-Formyltetrahydrofolate:5'-phosphoribosylglycinamide formyltransferase, EC 2.1.2.2
   10-Formyltetrahydrofolate + GAR <=> H+ + Tetrahydrofolate + N-Formyl-GAR  (cytosol)
   Genes: CPHA266_RS10275
   KEGG R04325

9. 10-Formyltetrahydrofolate:5'-phosphoribosyl-5-amino-4-imidazolecarboxamide formyltransferase, EC 2.1.2.3
   10-Formyltetrahydrofolate + AICAR <=> Tetrahydrofolate + FAICAR  (cytosol)
   Genes: CPHA266_RS03420
   KEGG R04560

10. IMP 1,2-hydrolase (decyclizing), EC 2.1.2.3, 3.5.4.10
   H2O + IMP <=> FAICAR  (cytosol)
   Genes: CPHA266_RS03420
   KEGG R01127

11. 5'-Phosphoribosylformylglycinamide:L-glutamine amido-ligase (ADP-forming), EC 6.3.5.3
   H2O + ATP + L-Glutamine + N-Formyl-GAR => ADP + Phosphate + L-Glutamate + H+ + 5'-Phosphoribosylformylglycinamidine  (cytosol)
   Genes: CPHA266_RS08585 and CPHA266_RS08580 and CPHA266_RS06515
   KEGG R04463

12. ATP:GDP phosphotransferase, EC 2.7.4.6
   ATP + GDP <=> ADP + GTP  (cytosol)
   Genes: CPHA266_RS12270
   KEGG R00330

13. ATP:(d)GMP phosphotransferase, EC 2.7.4.12, 2.7.4.8
   ATP + H+ + dGMP <=> ADP + dGDP  (cytosol)
   Genes: CPHA266_RS01930
   KEGG R02090

14. ATP:dGDP phosphotransferase, EC 2.7.4.6
   ATP + dGDP <=> ADP + dGTP  (cytosol)
   Genes: CPHA266_RS12270
   KEGG R01857

15. guanosine:phosphate alpha-D-ribosyltransferase, EC 2.4.2.1, 2.4.2.15
   Phosphate + Guanosine <=> Guanine + Ribose 1-phosphate  (cytosol)
   Genes: CPHA266_RS03655
   KEGG R02147

16. GMP:diphosphate 5-phospho-alpha-D-ribosyltransferase, EC 2.4.2.22, 2.4.2.7, 2.4.2.8
   PRPP + Guanine => PPi + H+ + GMP  (cytosol)
   Genes: CPHA266_RS09935
   KEGG R01229

17. ATP:GMP phosphotransferase, EC 2.7.4.8
   ATP + H+ + GMP <=> ADP + GDP  (cytosol)
   Genes: CPHA266_RS01930
   KEGG R00332

18. Deoxyguanosine:orthophosphate ribosyltransferase, EC 2.4.2.1, 2.4.2.4
   Phosphate + Deoxyguanosine <=> Guanine + deoxyribose-1-phosphate  (cytosol)
   Genes: CPHA266_RS03655
   KEGG R01969

19. Deoxyadenosine:orthophosphate ribosyltransferase, EC 2.4.2.1
   Phosphate + Deoxyadenosine <=> Adenine + deoxyribose-1-phosphate  (cytosol)
   Genes: CPHA266_RS03655
   KEGG R02557

20. AMP:diphosphate phospho-D-ribosyltransferase, EC 2.4.2.7, 2.4.2.8
   PRPP + Adenine => PPi + AMP + H+  (cytosol)
   Genes: CPHA266_RS02195
   KEGG R00190

21. Adenosine:phosphate alpha-D-ribosyltransferase, EC 2.4.2.1
   Phosphate + Adenosine <=> Adenine + Ribose 1-phosphate  (cytosol)
   Genes: CPHA266_RS03655
   KEGG R01561

22. inosine:phosphate alpha-D-ribosyltransferase, EC 2.4.2.1, 2.4.2.15
   Phosphate + Inosine <=> HYXN + Ribose 1-phosphate  (cytosol)
   Genes: CPHA266_RS03655
   KEGG R01863

23. IMP:diphosphate phospho-D-ribosyltransferase, EC 2.4.2.8
   PRPP + HYXN => PPi + H+ + IMP  (cytosol)
   Genes: CPHA266_RS09935
   KEGG R01132

24. IMP:L-aspartate ligase (GDP-forming), EC 6.3.4.4
   GTP + L-Aspartate + IMP => Phosphate + GDP + 2 H+ + Adenylosuccinate  (cytosol)
   Genes: CPHA266_RS12380
   KEGG R01135

25. N6-(1,2-dicarboxyethyl)AMP AMP-lyase (fumarate-forming), EC 4.3.2.2
   Adenylosuccinate <=> AMP + Fumarate  (cytosol)
   Genes: CPHA266_RS05725
   KEGG R01083

26. 1-(5'-Phosphoribosyl)-5-amino-4-(N-succinocarboxamide)-imidazole AMP-lyase, EC 4.3.2.2
   SAICAR <=> H+ + Fumarate + AICAR  (cytosol)
   Genes: CPHA266_RS05725
   KEGG R04559

27. IMP:NAD+ oxidoreductase, EC 1.1.1.205
   H2O + NAD + IMP <=> NADH + H+ + XMP  (cytosol)
   Genes: CPHA266_RS08435
   KEGG R01130

28. Xanthosine-5'-phosphate:ammonia ligase (AMP-forming), EC 6.3.4.1, 6.3.5.2
   ATP + NH3 + XMP => PPi + AMP + 3 H+ + GMP  (cytosol)
   KEGG R01230

29. Deoxyinosine:orthophosphate ribosyltransferase, EC 2.4.2.1, 2.4.2.4
   Phosphate + Deoxyinosine <=> HYXN + deoxyribose-1-phosphate  (cytosol)
   Genes: CPHA266_RS03655
   KEGG R02748

30. Xanthosine:orthophosphate ribosyltransferase, EC 2.4.2.-, 2.4.2.1
   Phosphate + Xanthosine <=> XAN + Ribose 1-phosphate  (cytosol)
   Genes: CPHA266_RS03655
   KEGG R02297

31. XMP:pyrophosphate phosphoribosyltransferase, EC 2.4.2.22, 2.4.2.8
   PRPP + XAN => PPi + H+ + XMP  (cytosol)
   Genes: CPHA266_RS09935
   KEGG R02142

32. 1-(5-Phosphoribosyl)-5-amino-4-carboxyimidazole:L-aspartate ligase (ADP-forming), EC 6.3.2.6
   ATP + L-Aspartate + 5'-Phosphoribosyl-4-carboxy-5-aminoimidazole => ADP + Phosphate + H+ + SAICAR  (cytosol)
   Genes: CPHA266_RS05295
   KEGG R04591

33. ATP:IDP phosphotransferase, EC 2.7.4.6
   ATP + IDP <=> ADP + ITP  (cytosol)
   Genes: CPHA266_RS12270
   KEGG R00722

34. ADPribose ribophosphohydrolase, EC 3.6.1.-, 3.6.1.13, 3.6.1.21
   H2O + ADPribose => AMP + 2 H+ + ribose-5-phosphate  (cytosol)
   Genes: CPHA266_RS08690
   KEGG R01054_C00117xC03736

35. ATP:GTP 3'-diphosphotransferase, EC 2.7.6.5
   ATP + GTP <=> AMP + 2 H+ + Guanosine 5'-triphosphate,3'-diphosphate  (cytosol)
   Genes: CPHA266_RS10500
   KEGG R00429

36. ATP diphosphate-lyase (cyclizing; 3',5'-cyclic-AMP-forming), EC 4.6.1.1
   ATP => PPi + H+ + cAMP  (cytosol)
   Genes: CPHA266_RS06895 or CPHA266_RS06895
   KEGG R00089

37. ATP:dAMP phosphotransferase, EC 2.7.4.11, 2.7.4.3
   ATP + H+ + dAMP <=> ADP + dADP  (cytosol)
   Genes: CPHA266_RS07940
   KEGG R01547

38. ATP:dADP phosphotransferase, EC 2.7.4.6
   ATP + dADP <=> ADP + dATP  (cytosol)
   Genes: CPHA266_RS12270
   KEGG R01137

39. Deoxyadenosine aminohydrolase, EC 3.5.4.4
   H2O + H+ + Deoxyadenosine => NH3 + Deoxyinosine  (cytosol)
   Genes: CPHA266_RS09930
   KEGG R02556

40. Adenosine aminohydrolase, EC 3.5.4.4
   H2O + H+ + Adenosine => NH3 + Inosine  (cytosol)
   Genes: CPHA266_RS09930
   KEGG R01560

41. 2'-Deoxyguanosine 5'-triphosphate:oxydized-thioredoxin 2'-oxidoreductase, EC 1.17.4.2
   GTP + trdrd => H2O + dGTP + trdox  (cytosol)
   KEGG R02020

42. ATP:adenosine 5'-phosphotransferase, EC 2.7.1.20, 2.7.1.74
   ATP + Adenosine => ADP + AMP + H+  (cytosol)
   KEGG R00185

43. 2'-Deoxyadenosine 5'-triphosphate:oxydized-thioredoxin 2'-oxidoreductase, EC 1.17.4.2
   ATP + trdrd => H2O + dATP + trdox  (cytosol)
   KEGG R02014

Genes: CPHA266_RS09935, CPHA266_RS03655, CPHA266_RS05725, CPHA266_RS10500, CPHA266_RS07940, CPHA266_RS03190, CPHA266_RS02195, CPHA266_RS10335, CPHA266_RS12270, CPHA266_RS12380, CPHA266_RS01930, CPHA266_RS05295, CPHA266_RS03420, CPHA266_RS08690, CPHA266_RS02755, CPHA266_RS06895, CPHA266_RS13375, CPHA266_RS08435, CPHA266_RS08585, CPHA266_RS08580, CPHA266_RS06515, CPHA266_RS10275, CPHA266_RS09930